# Cardiolipin Biosynthesis CL(12:0/18:1(9Z)/18:1(9Z)/24:0) (SMP0007158, PW008016)

Organism: Saccharomyces cerevisiae
Category: Metabolic

## Summary
The biosynthesis of cardiolipin (CL) begins in the endoplasmic reticulum. Glycerone phosphate interacts with an NADPH resulting in the release of NADP and glycerol 3-phosphate. Glycerol 3-phosphate reacts with glycerol-3-phosphate O-acyltransferase resulting in the release of 1-acyl-sn-glycerol 3-phosphate (lysophosphatidic acid or LysoPA). The resulting compound reacts with an acyl-CoA via lysophosphatidate acyltransferase, resulting in the release of a phosphatidic acid (PA or 1,2-diacyl-sn-glycerol 3-phosphate). Phosphatidic acid is transported to the mitochondrial outer membrane. Once in, it gets transported into the mitochondrial inner membrane. The phosphatidic acid reacts with cytidine triphosphate through a phosphatidate cytidyltransferase resulting in the release of a CDP-diacylglycerol (CDP-DG). The resulting compound reacts with a glycerol 3-phosphate through a CDP-diacylglycerol-glycerol-3-phosphate 3-phosphatidyltransferase resulting in the release of cytidine monophosphate and phosphatidylglycerophosphate (PGP). PGP reacts with phosphatidylglycerophosphatase GEP4 resulting in the release of phosphatidylglycerol (PG). PG reacts with a CDP-DG through a cardiolipin synthase resulting in the release of CL and cytidine monophosphate. Cardiolipin remodelling begins with the removal of an acyl chain to form 1-monolysocardiolipin (1-MLCL) via the lipase Cld1p. This is followed by the enzyme Taz1p transferring an acyl chain from a phospholipid (e.g. phosphatidylcholine) to reform cardiolipin.

## Proteins
Glycerol-3-phosphate O-acyltransferase 2 (GPT2, P36148); Glycerol-3-phosphate O-acyltransferase 1 (SCT1, P32784); acyl-CoA:lyso-phospholipid acyltransferase (ALE1, Q08548); Probable 1-acyl-sn-glycerol-3-phosphate acyltransferase (SLC1, P33333); Lipase 4 (TGL4, P36165); Lysophosphatidic acid:oleoyl-CoA acyltransferase 1 (LOA1, Q06508); Lipase 5 (TGL5, Q12043); CDP-diacylglycerol--glycerol-3-phosphate 3-phosphatidyltransferase (PGS1, P25578); Phosphatidate cytidylyltransferase, mitochondrial (TAM41, P53230); Phosphatidylglycerophosphatase GEP4, mitochondrial (GEP4, P38812); Protein UPS1, mitochondrial (UPS1, Q05776); Mitochondrial distribution and morphology protein 34 (MDM34, P53083); Phosphatidate cytidylyltransferase (CDS1, P38221); Mitochondrial distribution and morphology protein 35 (MDM35, O60200); Maintenance of mitochondrial morphology protein 1 (MMM1, P41800); Mitochondrial distribution and morphology protein 10 (MDM10, P18409); Mitochondrial distribution and morphology protein 12 (MDM12, Q92328); Cardiolipin synthase (CMP-forming) (CRD1, Q07560); lipase Cldp1 (CENPK1137D_3078, N1P9W4); transacylase Taz1p (CENPK1137D_1833, N1NWI7)

## Metabolites
(2E)-Hexadecenoyl-CoA; 1-MLCL(0:0/16:0/16:0/16:0); 1-palmitoylglycerol 3-phosphate; 2-MLCL(16:0/16:0/16:0/0:0); CDP-DG(12:0/18:1(9Z)); CDP-DG(18:1(9Z)/24:0); CL(12:0/18:1(9Z)/18:1(9Z)/24:0); Coenzyme A; Cytidine monophosphate; Cytidine triphosphate; Glycerol 3-phosphate; Glycerone phosphate; Hydrogen Ion; NADP; NADPH; PA(12:0/18:1(9Z)); PG(12:0/18:1(9Z)); PGP(12:0/18:1(9Z)); Palmityl-CoA; Phosphate; Pyrophosphate; Water

## Reactions and transport
1. Hydrogen Ion + Glycerone phosphate + NADPH => NADP + Glycerol 3-phosphate
2. (2E)-Hexadecenoyl-CoA + Glycerol 3-phosphate => Coenzyme A + 1-palmitoylglycerol 3-phosphate; catalyst: Glycerol-3-phosphate O-acyltransferase (GPT2, SCT1)
3. Palmityl-CoA + 1-palmitoylglycerol 3-phosphate => Coenzyme A + PA(12:0/18:1(9Z)); catalyst: oleoyl-CoA: lysophosphatidate acyltransferase (LOA1, ALE1, TGL4, SLC1, TGL5)
4. Transport: PA(12:0/18:1(9Z)) [Endoplasmic Reticulum] => PA(12:0/18:1(9Z)) [Mitochondrial Outer Membrane]; transporter: ERMES COMPLEX (MMM1, MDM12, MDM10, MDM34)
5. Transport: PA(12:0/18:1(9Z)) [Mitochondrial Outer Membrane] => PA(12:0/18:1(9Z)) [Inner Membrane]; transporter: Ups1/Mdm35p heterodimer (UPS1, MDM35)
6. PA(12:0/18:1(9Z)) + Cytidine triphosphate + Hydrogen Ion => CDP-DG(12:0/18:1(9Z)) + Pyrophosphate; catalyst: Phosphatidate cytidylyltransferase (CDS1, TAM41); EC 2.7.7.41
7. CDP-DG(12:0/18:1(9Z)) + Glycerol 3-phosphate => Cytidine monophosphate + Hydrogen Ion + PGP(12:0/18:1(9Z)); catalyst: CDP-diacylglycerol--glycerol-3-phosphate 3-phosphatidyltransferase (PGS1); EC 2.7.8.5
8. Water + PGP(12:0/18:1(9Z)) => Phosphate + PG(12:0/18:1(9Z)); catalyst: Phosphatidylglycerophosphatase GEP4, mitochondrial (GEP4); EC 3.1.3.27
9. CDP-DG(18:1(9Z)/24:0) + PG(12:0/18:1(9Z)) => Cytidine monophosphate + Hydrogen Ion + CL(12:0/18:1(9Z)/18:1(9Z)/24:0); catalyst: Cardiolipin synthase (CMP-forming) (CRD1); EC 2.7.8.41
10. CL(12:0/18:1(9Z)/18:1(9Z)/24:0) => CL(12:0/18:1(9Z)/18:1(9Z)/24:0) (the change is not specified)
11. CL(12:0/18:1(9Z)/18:1(9Z)/24:0) => 1-MLCL(0:0/16:0/16:0/16:0); catalyst: lipase Cldp1 (CENPK1137D_3078)
12. 1-MLCL(0:0/16:0/16:0/16:0) => 2-MLCL(16:0/16:0/16:0/0:0)
13. 2-MLCL(16:0/16:0/16:0/0:0) => 2-MLCL(16:0/16:0/16:0/0:0) (the change is not specified)
14. 2-MLCL(16:0/16:0/16:0/0:0) => CL(12:0/18:1(9Z)/18:1(9Z)/24:0); catalyst: transacylase Taz1p (CENPK1137D_1833)